A KEGG organism pathway
Organism: Candidatus Filomicrobium marinum W (Prokaryotes > Bacteria > Alphaproteobacteria > Filomicrobium)
Derived from the reference map by orthology, which does not show that the pathway is active here.

## Reactions
* D-Glucose 1-phosphate => UDP-glucose. UTP + D-Glucose 1-phosphate <=> Diphosphate + UDP-glucose (R00289, EC 2.7.7.9). Catalysed by UTP--glucose-1-phosphate uridylyltransferase: exoN (BN1229_v1_2311).
* D-Glucose 1-phosphate <=> D-Glucose 6-phosphate (R08639, EC 5.4.2.2). Catalysed by phosphomannomutase / phosphoglucomutase: BN1229_v1_2577.
* D-Glucose => D-Glucose 6-phosphate. ATP + D-Glucose <=> ADP + D-Glucose 6-phosphate (R00299, EC 2.7.1.2). Catalysed by glucokinase: BN1229_v1_0386.
* D-Glucose 6-phosphate <=> D-Fructose 6-phosphate (R00771, EC 5.3.1.9). Catalysed by glucose-6-phosphate isomerase: BN1229_v1_0145.
* UDP-glucose + D-Glucose 6-phosphate => alpha,alpha'-Trehalose 6-phosphate. UDP-glucose + alpha-D-Glucose 6-phosphate <=> UDP + alpha,alpha'-Trehalose 6-phosphate (R02737, EC 2.4.1.15). Catalysed by trehalose 6-phosphate synthase: otsA (BN1229_v1_0387), otsA (BN1229_v1_0631).
* alpha,alpha'-Trehalose 6-phosphate => alpha,alpha-Trehalose. alpha,alpha'-Trehalose 6-phosphate + H2O <=> alpha,alpha-Trehalose + Orthophosphate (R02778, EC 3.1.3.12). Catalysed by trehalose 6-phosphate phosphatase: otsB (BN1229_v1_0384).
* D-Fructose => D-Fructose 6-phosphate. ATP + D-Fructose <=> ADP + D-Fructose 6-phosphate (R00760, EC 2.7.1.4). Catalysed by fructokinase: mak (BN1229_v1_0339).

The pathway described above: Starch and sucrose metabolism - Candidatus Filomicrobium marinum W
KEGG pathway fil00500
Class: Metabolism > Carbohydrate metabolism
